One carbon pool by folate in Yarrowia lipolytica CLIB122
Subsystem of paralleltestYl (jdtibochab/sensitivityAnalysis), a genome-scale metabolic model of Yarrowia lipolytica CLIB122. It holds 14 reactions and 10 genes.

1. 5,10-methylenetetrahydrofolate reductase (NADPH)
   2 H+ + NADPH + 5,10-Methylenetetrahydrofolate → NADP+ + 5-Methyltetrahydrofolate  (cytosol)
   Genes: YALI0B14465g or YALI0B00572g

2. 5-formethyltetrahydrofolate cyclo-ligase
   ATP + 5-Formyltetrahydrofolate → Phosphate + ADP + 5,10-Methenyltetrahydrofolate  (cytosol)
   Genes: YALI0D01309g

3. methenyltetrahydrofolate cyclohydrolase
   H2O + 5,10-Methenyltetrahydrofolate ⇌ H+ + 10-Formyltetrahydrofolate  (cytosol)
   Genes: YALI0E01056g or YALI0F30745g

4. methylenetetrahydrofolate dehydrogenase (NADP)
   NADP+ + 5,10-Methylenetetrahydrofolate ⇌ NADPH + 5,10-Methenyltetrahydrofolate  (cytosol)
   Genes: YALI0E01056g or YALI0F30745g

5. empty
   H2O + 5,10-Methenyltetrahydrofolate + N1-(5-Phospho-D-ribosyl)glycinamide → 2 H+ + N2-Formyl-N1-(5-phospho-D-ribosyl)glycinamide + 5,6,7,8-Tetrahydrofolate  (cytosol)
   Genes: YALI0D03069g

6. formate-tetrahydrofolate ligase
   Formate + ATP + 5,6,7,8-Tetrahydrofolate → Phosphate + ADP + 10-Formyltetrahydrofolate  (cytosol)
   Genes: YALI0E01056g or YALI0F30745g

7. methylenetetrahydrofolate dehydrogenase (NAD)
   NAD+ + 5,10-Methylenetetrahydrofolate → NADH + 5,10-Methenyltetrahydrofolate  (cytosol)
   Genes: YALI0B12078g

8. methylenetetrahydrofolate dehydrogenase (NADP)
   5,10-Methylenetetrahydrofolate + NADP+ ⇌ NADPH + 5,10-Methenyltetrahydrofolate  (mitochondrion)
   Genes: YALI0E01056g or YALI0F30745g

9. methenyltetrahydrifikate cyclohydrolase
   H2O + 5,10-Methenyltetrahydrofolate ⇌ H+ + 10-Formyltetrahydrofolate  (mitochondrion)
   Genes: YALI0E01056g or YALI0F30745g

10. methionyl-tRNA formyltransferase
   10-Formyltetrahydrofolate + L-Methionyl-tRNA (Met) → H+ + 5,6,7,8-Tetrahydrofolate + N-Formylmethionyl-tRNA  (mitochondrion)
   Genes: YALI0F06820g

11. formate-tetrahydrofolate ligase
   ATP + 5,6,7,8-Tetrahydrofolate + Formate → Phosphate + ADP + 10-Formyltetrahydrofolate  (mitochondrion)
   Genes: YALI0E01056g or YALI0F30745g

12. tetrahydrofolate aminomethyltransferase
   H2O + 5,10-Methenyltetrahydrofolate → H+ + 5-Formyltetrahydrofolate  (mitochondrion)
   Genes: YALI0F02849g

13. dihydrofolate:NADP+ oxidoreductase
   H+ + NADPH + 7,8-Dihydrofolate → NADP+ + 5,6,7,8-Tetrahydrofolate  (cytosol)
   Genes: YALI0C12771g

14. dihydrofolate:NADP+ oxidoreductase
   H+ + NADPH + 7,8-Dihydrofolate → 5,6,7,8-Tetrahydrofolate + NADP+  (mitochondrion)
   Genes: YALI0C12771g